Inositol phosphate metabolism in Ralstonia pickettii 12J
Subsystem of AGORA2 Ralstonia pickettii 12J, a genome-scale metabolic model of Ralstonia pickettii 12J, version 2.01. It holds 3 reactions and 1 gene.

1. Myo-Inositol 1-Phosphatase (MI1PP), EC 3.1.3.25
   H2O + 1D-myo-inositol 1-phosphate(2-) -> myo-inositol + phosphate  (cytosol)
   Genes: RPIC_RS04950
   Rhea 27673; KEGG R01185; MetaNetX MNXR101570

2. Myo-Inositol 3-Phosphatase (MI3PP), EC 3.1.3.25
   H2O + 1D-myo-inositol 3-phosphate(2-) -> myo-inositol + phosphate  (cytosol)
   Genes: RPIC_RS04950
   Rhea 30742; KEGG R01187; MetaNetX MNXR101574

3. Myo-Inositol 4-Phosphatase (MI4PP), EC 3.1.3.25
   H2O + 1D-myo-inositol 4-phosphate(2-) -> myo-inositol + phosphate  (cytosol)
   Genes: RPIC_RS04950
   Rhea 30738; KEGG R01186; MetaNetX MNXR101579